Transport, extracellular in Leuconostoc mesenteroides
Subsystem of Leuconostoc_mesenteroides_subsp_cremoris_ATCC_19254 (opencobra/cobratoolbox), a genome-scale metabolic model of Leuconostoc mesenteroides. It holds 117 reactions and 92 genes.

1. 4-Hydroxybenzoate transport via proton symport (4HBZt2)
   4-hydroxybenzoate [extracellular space] + H+ [extracellular space] ⇌ 4-hydroxybenzoate [cytosol] + H+ [cytosol]

2. Acetaldehyde Reversible Transport (ACALDt)
   acetaldehyde [extracellular space] ⇌ acetaldehyde [cytosol]

3. N-Acetyl-D-glucosamine transport via PEP:Pyr PTS (ACGApts)
   N-acetyl-D-glucosamine [extracellular space] + Phosphoenolpyruvate [cytosol] → N-acetyl-D-glucosamine 6-phosphate(2-) [cytosol] + pyruvate [cytosol]

4. Acetate Reversible Transport via Proton Symport (ACt2r)
   acetate [extracellular space] + H+ [extracellular space] ⇌ acetate [cytosol] + H+ [cytosol]

5. L-alanyl-L-aspartate transport via ABC system (ALAASPabc)
   L-alanyl-L-aspartate [extracellular space] + ATP [cytosol] + H2O [cytosol] → ADP [cytosol] + L-alanyl-L-aspartate [cytosol] + H+ [cytosol] + phosphate [cytosol]
   Genes: (586220.3.peg.1194 and 586220.3.peg.1195 and 586220.3.peg.1196 and 586220.3.peg.1197) or (586220.3.peg.1260 and 586220.3.peg.1261 and 586220.3.peg.1262 and 586220.3.peg.1385) or 586220.3.peg.861

6. L-alanyl-L-glutamine transport via ABC system (ALAGLNabc)
   L-alanyl-L-glutamine [extracellular space] + ATP [cytosol] + H2O [cytosol] → ADP [cytosol] + L-alanyl-L-glutamine [cytosol] + H+ [cytosol] + phosphate [cytosol]
   Genes: (586220.3.peg.1194 and 586220.3.peg.1195 and 586220.3.peg.1196 and 586220.3.peg.1197) or (586220.3.peg.1260 and 586220.3.peg.1261 and 586220.3.peg.1262 and 586220.3.peg.1385) or 586220.3.peg.861

7. L-alanyl-L-glutamate transport via ABC system (ALAGLUabc)
   L-alanyl-L-glutamate [extracellular space] + ATP [cytosol] + H2O [cytosol] → ADP [cytosol] + L-alanyl-L-glutamate [cytosol] + H+ [cytosol] + phosphate [cytosol]
   Genes: (586220.3.peg.1194 and 586220.3.peg.1195 and 586220.3.peg.1196 and 586220.3.peg.1197) or (586220.3.peg.1260 and 586220.3.peg.1261 and 586220.3.peg.1262 and 586220.3.peg.1385) or 586220.3.peg.861

8. L-alanylglycine transport via ABC system (ALAGLYabc)
   L-alanylglycine [extracellular space] + ATP [cytosol] + H2O [cytosol] → ADP [cytosol] + L-alanylglycine [cytosol] + H+ [cytosol] + phosphate [cytosol]
   Genes: (586220.3.peg.1194 and 586220.3.peg.1195 and 586220.3.peg.1196 and 586220.3.peg.1197) or (586220.3.peg.1260 and 586220.3.peg.1261 and 586220.3.peg.1262 and 586220.3.peg.1385) or 586220.3.peg.861

9. L-alanyl-L-histidine transport via ABC system (ALAHISabc)
   L-alanyl-L-histidine [extracellular space] + ATP [cytosol] + H2O [cytosol] → ADP [cytosol] + L-alanyl-L-histidine [cytosol] + H+ [cytosol] + phosphate [cytosol]
   Genes: (586220.3.peg.1194 and 586220.3.peg.1195 and 586220.3.peg.1196 and 586220.3.peg.1197) or (586220.3.peg.1260 and 586220.3.peg.1261 and 586220.3.peg.1262 and 586220.3.peg.1385) or 586220.3.peg.861

10. L-alanyl-L-leucine transport via ABC system (ALALEUabc)
   L-alanyl-L-leucine [extracellular space] + ATP [cytosol] + H2O [cytosol] → ADP [cytosol] + L-alanyl-L-leucine [cytosol] + H+ [cytosol] + phosphate [cytosol]
   Genes: (586220.3.peg.1194 and 586220.3.peg.1195 and 586220.3.peg.1196 and 586220.3.peg.1197) or (586220.3.peg.1260 and 586220.3.peg.1261 and 586220.3.peg.1262 and 586220.3.peg.1385) or 586220.3.peg.861

11. L-alanyl-L-threonine transport via ABC system (ALATHRabc)
   L-alanyl-L-threonine [extracellular space] + ATP [cytosol] + H2O [cytosol] → ADP [cytosol] + L-alanyl-L-threonine [cytosol] + H+ [cytosol] + phosphate [cytosol]
   Genes: (586220.3.peg.1194 and 586220.3.peg.1195 and 586220.3.peg.1196 and 586220.3.peg.1197) or (586220.3.peg.1260 and 586220.3.peg.1261 and 586220.3.peg.1262 and 586220.3.peg.1385) or 586220.3.peg.861

12. L-Alanine Reversible Transport via Proton Symport (ALAt2r)
   L-alanine [extracellular space] + H+ [extracellular space] ⇌ L-alanine [cytosol] + H+ [cytosol]

13. L-arabinose transport via ABC system (ARBabc), EC 3.6.3.17
   L-arabinose [extracellular space] + ATP [cytosol] + H2O [cytosol] → ADP [cytosol] + L-arabinose [cytosol] + H+ [cytosol] + phosphate [cytosol]
   Genes: 586220.3.peg.1113 and 586220.3.peg.1114

14. L-arganine reversible transport via proton symport (ARGt2r)
   L-argininium(1+) [extracellular space] + H+ [extracellular space] ⇌ L-argininium(1+) [cytosol] + H+ [cytosol]

15. arsenobetaine transport in via ABC system (ARSENBabc)
   Arsenobetaine [extracellular space] + ATP [cytosol] + H2O [cytosol] → ADP [cytosol] + Arsenobetaine [cytosol] + H+ [cytosol] + phosphate [cytosol]
   Genes: 586220.3.peg.846 and 586220.3.peg.847

16. L-asparagine reversible transport via proton symport (ASNt2r)
   L-asparagine [extracellular space] + H+ [extracellular space] ⇌ L-asparagine [cytosol] + H+ [cytosol]

17. L-aspartate reversible transport via proton symport (ASPt2r)
   L-aspartate(1-) [extracellular space] + H+ [extracellular space] ⇌ L-aspartate(1-) [cytosol] + H+ [cytosol]

18. Biotin transport via ABC system (BTNabc)
   ATP [cytosol] + Biotin [extracellular space] + H2O [cytosol] → ADP [cytosol] + Biotin [cytosol] + H+ [cytosol] + phosphate [cytosol]
   Genes: 586220.3.peg.1434 or 586220.3.peg.688

19. calcium transport via ABC system (CA2abc), EC 3.6.3, 3.6.3.8
   ATP [cytosol] + calcium(2+) [extracellular space] + H2O [cytosol] → ADP [cytosol] + calcium(2+) [cytosol] + H+ [cytosol] + phosphate [cytosol]

20. cadmium transport out via ABC system (CD2abc1), EC 3.6.3.3, 3.6.3.46
   ATP [cytosol] + Cadmium [cytosol] + H2O [cytosol] → ADP [cytosol] + Cadmium [extracellular space] + H+ [cytosol] + phosphate [cytosol]
   Genes: 586220.3.peg.1126 and 586220.3.peg.1718

21. cadmium transport out via antiport, reversible (CD2t6r)
   Cadmium [cytosol] + H+ [extracellular space] + potassium [extracellular space] ⇌ Cadmium [extracellular space] + H+ [cytosol] + potassium [cytosol]
   Genes: 586220.3.peg.866

22. potassium proton antiporter (Kt3r)
   H+ [extracellular space] + potassium [cytosol] ⇌ H+ [cytosol] + potassium [extracellular space]
   Genes: 586220.3.peg.1144 and 586220.3.peg.1145

23. Zinc transport out via antiport (ZN2t4)
   H+ [extracellular space] + potassium [extracellular space] + Zinc [cytosol] ⇌ H+ [cytosol] + potassium [cytosol] + Zinc [extracellular space]
   Genes: 586220.3.peg.866

24. zinc transport via ABC system (ZNabc), EC 3.6.3.5
   ATP [cytosol] + H2O [cytosol] + Zinc [extracellular space] → ADP [cytosol] + H+ [cytosol] + phosphate [cytosol] + Zinc [cytosol]
   Genes: (586220.3.peg.1119 and 586220.3.peg.453 and 586220.3.peg.454 and 586220.3.peg.889 and 586220.3.peg.890) or (586220.3.peg.1119 and 586220.3.peg.453 and 586220.3.peg.454 and 586220.3.peg.889 and 586220.3.peg.890)

25. L-cysteinylglycine transport via ABC system (CGLYabc)
   ATP [cytosol] + L-cysteinylglycine [extracellular space] + H2O [cytosol] → ADP [cytosol] + L-cysteinylglycine [cytosol] + H+ [cytosol] + phosphate [cytosol]
   Genes: (586220.3.peg.1194 and 586220.3.peg.1195 and 586220.3.peg.1196 and 586220.3.peg.1197) or (586220.3.peg.1260 and 586220.3.peg.1261 and 586220.3.peg.1262 and 586220.3.peg.1385) or 586220.3.peg.861

26. CO2 Transporter via Diffusion (CO2t)
   CO2 [extracellular space] ⇌ CO2 [cytosol]

27. Crotono-betaine ABC transport (CTBTabc)
   ATP [cytosol] + crotonobetaine [extracellular space] + H2O [cytosol] → ADP [cytosol] + crotonobetaine [cytosol] + H+ [cytosol] + phosphate [cytosol]
   Genes: 586220.3.peg.846 and 586220.3.peg.847

28. L-cysteine reversible transport via proton symport (CYSt2r)
   L-cysteine [extracellular space] + H+ [extracellular space] ⇌ L-cysteine [cytosol] + H+ [cytosol]

29. Cobalt transport via ABC system (Coabc)
   ATP [cytosol] + Co2+ [extracellular space] + H2O [cytosol] → ADP [cytosol] + Co2+ [cytosol] + H+ [cytosol] + phosphate [cytosol]

30. diacetyl transport out via proton antiport (DACTt3)
   Diacetyl [cytosol] + H+ [extracellular space] → Diacetyl [extracellular space] + H+ [cytosol]

31. D-Lactate Transport via Proton Symport (D_LACt2)
   H+ [extracellular space] + (R)-lactate [extracellular space] ⇌ H+ [cytosol] + (R)-lactate [cytosol]

32. Na+ lactate / malate H+ antiporter (MALLACDt)
   H+ [cytosol] + (R)-lactate [extracellular space] + (S)-malate(2-) [cytosol] + Sodium [extracellular space] ⇌ H+ [extracellular space] + (R)-lactate [cytosol] + (S)-malate(2-) [extracellular space] + Sodium [cytosol]
   Genes: 586220.3.peg.12 or (586220.3.peg.575 and 586220.3.peg.576)

33. malate-H+/na1[c]-lactate antiporter (L_LACNa1t)
   2 H+ [extracellular space] + (S)-lactate [cytosol] + (S)-malate(2-) [extracellular space] + Sodium [cytosol] ⇌ 2 H+ [cytosol] + (S)-lactate [extracellular space] + (S)-malate(2-) [cytosol] + Sodium [extracellular space]
   Genes: 586220.3.peg.12 or (586220.3.peg.575 and 586220.3.peg.576)

34. na1[c]/malate symporter (MALNAt)
   (S)-malate(2-) [extracellular space] + Sodium [extracellular space] ⇌ (S)-malate(2-) [cytosol] + Sodium [cytosol]
   Genes: 586220.3.peg.12 or (586220.3.peg.575 and 586220.3.peg.576)

35. Ethanol Reversible Transport (ETOHt)
   ethanol [extracellular space] ⇌ ethanol [cytosol]

36. iron (II) transport via ABC system (FE2abc)
   ATP [cytosol] + Fe2+ [extracellular space] + H2O [cytosol] → ADP [cytosol] + Fe2+ [cytosol] + H+ [cytosol] + phosphate [cytosol]
   Genes: 586220.3.peg.1448 and 586220.3.peg.1449

37. iron (III) transport via ABC system (FE3abc), EC 3.6.3.30
   ATP [cytosol] + Fe3+ [extracellular space] + H2O [cytosol] → ADP [cytosol] + Fe3+ [cytosol] + H+ [cytosol] + phosphate [cytosol]

38. Folate transport via ECF transporter (FOLabc)
   ATP [cytosol] + Folate [extracellular space] + H2O [cytosol] → ADP [cytosol] + Folate [cytosol] + H+ [cytosol] + phosphate [cytosol]

39. formate transport in via proton symport (FORt2r)
   Formate [extracellular space] + H+ [extracellular space] ⇌ Formate [cytosol] + H+ [cytosol]
   Genes: 586220.3.peg.235

40. D-galactose transport via ABC system (GALabc), EC 3.6.3.17
   ATP [cytosol] + D-Galactose [extracellular space] + H2O [cytosol] → ADP [cytosol] + D-Galactose [cytosol] + H+ [cytosol] + phosphate [cytosol]

41. Galactose Transport (Uniport) (GALt1r)
   D-Galactose [extracellular space] ⇌ D-Galactose [cytosol]
   Genes: 586220.3.peg.68 or 586220.3.peg.750 or 586220.3.peg.752

42. gbbtn[c] ABC transport (GBBTNabc)
   ATP [cytosol] + gamma-butyrobetaine [extracellular space] + H2O [cytosol] → ADP [cytosol] + gamma-butyrobetaine [cytosol] + H+ [cytosol] + phosphate [cytosol]
   Genes: 586220.3.peg.846 and 586220.3.peg.847

43. D-gluconate transport via proton symport, reversible (GLCNt2r)
   D-gluconate [extracellular space] + H+ [extracellular space] ⇌ D-gluconate [cytosol] + H+ [cytosol]
   Genes: 586220.3.peg.651

44. D-glucose transport via ABC system (GLCabc), EC 3.6.3.17
   ATP [cytosol] + D-glucose [extracellular space] + H2O [cytosol] → ADP [cytosol] + D-glucose [cytosol] + H+ [cytosol] + phosphate [cytosol]
   Genes: 586220.3.peg.1113 and 586220.3.peg.1114

45. D-glucose transport via PEP:Pyr PTS (GLCpts)
   D-glucose [extracellular space] + Phosphoenolpyruvate [cytosol] → D-Glucose 6-phosphate [cytosol] + pyruvate [cytosol]
   Genes: (586220.3.peg.1363 and 586220.3.peg.1364 and 586220.3.peg.698) or 586220.3.peg.698

46. L-glutamine transport via ABC system (GLNabc), EC 3.6.3.21
   ATP [cytosol] + L-glutamine [extracellular space] + H2O [cytosol] → ADP [cytosol] + L-glutamine [cytosol] + H+ [cytosol] + phosphate [cytosol]
   Genes: 586220.3.peg.1266 and 586220.3.peg.16

47. L-glutamate transport via proton symport, reversible (GLUt2r)
   L-glutamate(1-) [extracellular space] + H+ [extracellular space] ⇌ L-glutamate(1-) [cytosol] + H+ [cytosol]

48. Glycyl-L-asparagine transport via ABC system (GLYASNabc)
   ATP [cytosol] + Glycyl-L-asparagine [extracellular space] + H2O [cytosol] → ADP [cytosol] + Glycyl-L-asparagine [cytosol] + H+ [cytosol] + phosphate [cytosol]
   Genes: (586220.3.peg.1194 and 586220.3.peg.1195 and 586220.3.peg.1196 and 586220.3.peg.1197) or (586220.3.peg.1260 and 586220.3.peg.1261 and 586220.3.peg.1262 and 586220.3.peg.1385) or 586220.3.peg.861

49. Glycyl-L-aspartate transport via ABC system (GLYASPabc)
   ATP [cytosol] + Glycyl-L-aspartate [extracellular space] + H2O [cytosol] → ADP [cytosol] + Glycyl-L-aspartate [cytosol] + H+ [cytosol] + phosphate [cytosol]
   Genes: (586220.3.peg.1194 and 586220.3.peg.1195 and 586220.3.peg.1196 and 586220.3.peg.1197) or (586220.3.peg.1260 and 586220.3.peg.1261 and 586220.3.peg.1262 and 586220.3.peg.1385) or 586220.3.peg.861

50. Glycine betaine transport via ABC system (GLYBabc)
   ATP [cytosol] + glycine betaine [extracellular space] + H2O [cytosol] → ADP [cytosol] + glycine betaine [cytosol] + H+ [cytosol] + phosphate [cytosol]
   Genes: (586220.3.peg.391 and 586220.3.peg.392) or (586220.3.peg.846 and 586220.3.peg.847)

51. Gly-Cys ABC transporter (GLYCYSabc)
   ATP [cytosol] + Gly-Cys [extracellular space] + H2O [cytosol] → ADP [cytosol] + Gly-Cys [cytosol] + H+ [cytosol] + phosphate [cytosol]
   Genes: (586220.3.peg.1194 and 586220.3.peg.1195 and 586220.3.peg.1196 and 586220.3.peg.1197) or (586220.3.peg.1260 and 586220.3.peg.1261 and 586220.3.peg.1262 and 586220.3.peg.1385) or 586220.3.peg.861

52. Glycerol Transport via Channel (GLYCt)
   Glycerol [cytosol] ⇌ Glycerol [extracellular space]
   Genes: 586220.3.peg.236

53. Glycyl-L-glutamine transport via ABC system (GLYGLNabc)
   ATP [cytosol] + Glycyl-L-glutamine [extracellular space] + H2O [cytosol] → ADP [cytosol] + Glycyl-L-glutamine [cytosol] + H+ [cytosol] + phosphate [cytosol]
   Genes: (586220.3.peg.1194 and 586220.3.peg.1195 and 586220.3.peg.1196 and 586220.3.peg.1197) or (586220.3.peg.1260 and 586220.3.peg.1261 and 586220.3.peg.1262 and 586220.3.peg.1385) or 586220.3.peg.861

54. Glycyl-L-glutamate transport via ABC system (GLYGLUabc)
   ATP [cytosol] + Glycyl-L-glutamate [extracellular space] + H2O [cytosol] → ADP [cytosol] + Glycyl-L-glutamate [cytosol] + H+ [cytosol] + phosphate [cytosol]
   Genes: (586220.3.peg.1194 and 586220.3.peg.1195 and 586220.3.peg.1196 and 586220.3.peg.1197) or (586220.3.peg.1260 and 586220.3.peg.1261 and 586220.3.peg.1262 and 586220.3.peg.1385) or 586220.3.peg.861

55. Transport of Glycylleucine by the Apical Pept1 Amino Acid Transporters (GLYLEUPEPT1tc)
   Glycylleucine [extracellular space] + H+ [extracellular space] → Glycylleucine [cytosol] + H+ [cytosol]
   Genes: (586220.3.peg.1194 and 586220.3.peg.1195 and 586220.3.peg.1196 and 586220.3.peg.1197) or (586220.3.peg.1260 and 586220.3.peg.1261 and 586220.3.peg.1262 and 586220.3.peg.1385) or 586220.3.peg.861

56. Glycyl-L-methionine transport via ABC system (GLYMETabc)
   ATP [cytosol] + Glycyl-L-methionine [extracellular space] + H2O [cytosol] → ADP [cytosol] + Glycyl-L-methionine [cytosol] + H+ [cytosol] + phosphate [cytosol]
   Genes: (586220.3.peg.1194 and 586220.3.peg.1195 and 586220.3.peg.1196 and 586220.3.peg.1197) or (586220.3.peg.1260 and 586220.3.peg.1261 and 586220.3.peg.1262 and 586220.3.peg.1385) or 586220.3.peg.861

57. Glycyl-L-phenylalanine transport via ABC system (GLYPHEabc)
   ATP [cytosol] + Glycylphenylalanine [extracellular space] + H2O [cytosol] → ADP [cytosol] + Glycylphenylalanine [cytosol] + H+ [cytosol] + phosphate [cytosol]
   Genes: (586220.3.peg.1194 and 586220.3.peg.1195 and 586220.3.peg.1196 and 586220.3.peg.1197) or (586220.3.peg.1260 and 586220.3.peg.1261 and 586220.3.peg.1262 and 586220.3.peg.1385) or 586220.3.peg.861

58. Glycyl-L-proline transport via ABC system (GLYPROabc)
   ATP [cytosol] + Glycylproline [extracellular space] + H2O [cytosol] → ADP [cytosol] + Glycylproline [cytosol] + H+ [cytosol] + phosphate [cytosol]
   Genes: (586220.3.peg.1194 and 586220.3.peg.1195 and 586220.3.peg.1196 and 586220.3.peg.1197) or (586220.3.peg.1260 and 586220.3.peg.1261 and 586220.3.peg.1262 and 586220.3.peg.1385) or 586220.3.peg.861

59. Glycyl-L-tyrosine transport via ABC system (GLYTYRabc)
   ATP [cytosol] + Glycyl-L-tyrosine [extracellular space] + H2O [cytosol] → ADP [cytosol] + Glycyl-L-tyrosine [cytosol] + H+ [cytosol] + phosphate [cytosol]
   Genes: (586220.3.peg.1194 and 586220.3.peg.1195 and 586220.3.peg.1196 and 586220.3.peg.1197) or (586220.3.peg.1260 and 586220.3.peg.1261 and 586220.3.peg.1262 and 586220.3.peg.1385) or 586220.3.peg.861

60. Glycine Reversible Transport via Proton Symport (GLYt2r)
   Glycine [extracellular space] + H+ [extracellular space] ⇌ Glycine [cytosol] + H+ [cytosol]

61. H2O Transport via Diffusion (H2Ot)
   H2O [extracellular space] ⇌ H2O [cytosol]

62. hydrogen transport (H2td)
   Hydrogen [cytosol] ⇌ Hydrogen [extracellular space]

63. Mercury (Hg+2) ABC transporter (HG2abc)
   ATP [cytosol] + H2O [cytosol] + Hg2+ [cytosol] → ADP [cytosol] + H+ [cytosol] + Hg2+ [extracellular space] + phosphate [cytosol]
   Genes: 586220.3.peg.1126 and 586220.3.peg.1718

64. L-histidine reversible transport via proton symport (HISt2r)
   H+ [extracellular space] + L-histidine [extracellular space] ⇌ H+ [cytosol] + L-histidine [cytosol]

65. Hypoxanthine Transport (HYXNt)
   Hypoxanthine [extracellular space] ⇌ Hypoxanthine [cytosol]
   Genes: 586220.3.peg.442 or 586220.3.peg.802

66. L-isoleucine transport via ABC system (ILEabc)
   ATP [cytosol] + H2O [cytosol] + L-isoleucine [extracellular space] → ADP [cytosol] + H+ [cytosol] + L-isoleucine [cytosol] + phosphate [cytosol]
   Genes: 586220.3.peg.713 and 586220.3.peg.714 and 586220.3.peg.715 and 586220.3.peg.716 and 586220.3.peg.717 and 586220.3.peg.718 and 586220.3.peg.719

67. L-isoleucine reversible transport via proton symport (ILEt2r)
   H+ [extracellular space] + L-isoleucine [extracellular space] ⇌ H+ [cytosol] + L-isoleucine [cytosol]
   Genes: 586220.3.peg.260

68. Indole-3-acetate transport in via proton symport reversible (IND3ACt2r)
   H+ [extracellular space] + indole-3-acetate [extracellular space] ⇌ H+ [cytosol] + indole-3-acetate [cytosol]

69. Inosine Transport in via Proton Symport, Reversible (INSt2)
   H+ [extracellular space] + Inosine [extracellular space] ⇌ H+ [cytosol] + Inosine [cytosol]

70. L-leucine transport via ABC system (LEUabc)
   ATP [cytosol] + H2O [cytosol] + L-leucine [extracellular space] → ADP [cytosol] + H+ [cytosol] + L-leucine [cytosol] + phosphate [cytosol]
   Genes: 586220.3.peg.713 and 586220.3.peg.714 and 586220.3.peg.715 and 586220.3.peg.716 and 586220.3.peg.717 and 586220.3.peg.718 and 586220.3.peg.719

71. L-leucine reversible transport via proton symport (LEUt2r)
   H+ [extracellular space] + L-leucine [extracellular space] ⇌ H+ [cytosol] + L-leucine [cytosol]
   Genes: 586220.3.peg.260

72. L-lysine reversible transport via proton symport (LYSt2r)
   H+ [extracellular space] + L-lysinium(1+) [extracellular space] ⇌ H+ [cytosol] + L-lysinium(1+) [cytosol]
   Genes: 586220.3.peg.1202

73. maltose transport via ABC system (MALTabc), EC 3.6.3.19
   ATP [cytosol] + H2O [cytosol] + Maltose [extracellular space] → ADP [cytosol] + H+ [cytosol] + Maltose [cytosol] + phosphate [cytosol]
   Genes: 586220.3.peg.1113 and 586220.3.peg.1114

74. mannotriose transport via ABC transporter (MANTRabc)
   ATP [cytosol] + H2O [cytosol] + mannotriose (beta-1,4) [extracellular space] → ADP [cytosol] + H+ [cytosol] + mannotriose (beta-1,4) [cytosol] + phosphate [cytosol]

75. D-mannose transport via PEP:Pyr PTS (MANpts)
   D-Mannose [extracellular space] + Phosphoenolpyruvate [cytosol] → D-Mannose 6-phosphate [cytosol] + pyruvate [cytosol]
   Genes: 586220.3.peg.1350 and 586220.3.peg.1351 and 586220.3.peg.1352 and 586220.3.peg.1363 and 586220.3.peg.1364

76. L-methionyl-L-alanine transport via ABC system (METALAabc)
   ATP [cytosol] + H2O [cytosol] + L-methionyl-L-alanine [extracellular space] → ADP [cytosol] + H+ [cytosol] + L-methionyl-L-alanine [cytosol] + phosphate [cytosol]
   Genes: (586220.3.peg.1194 and 586220.3.peg.1195 and 586220.3.peg.1196 and 586220.3.peg.1197) or (586220.3.peg.1260 and 586220.3.peg.1261 and 586220.3.peg.1262 and 586220.3.peg.1385) or 586220.3.peg.861

77. D-methionine transport via ABC system (METDabc)
   ATP [cytosol] + H2O [cytosol] + D-Methionine [extracellular space] → ADP [cytosol] + H+ [cytosol] + D-Methionine [cytosol] + phosphate [cytosol]
   Genes: 586220.3.peg.1302 and 586220.3.peg.785 and 586220.3.peg.786 and 586220.3.peg.789

78. L-methionine S-oxide transport via ABC system (METSOX1abc)
   ATP [cytosol] + H2O [cytosol] + L-Methionine Sulfoxide [extracellular space] → ADP [cytosol] + H+ [cytosol] + L-Methionine Sulfoxide [cytosol] + phosphate [cytosol]
   Genes: 586220.3.peg.1302 and 586220.3.peg.785 and 586220.3.peg.786 and 586220.3.peg.789

79. L-methionine-S-oxide reductase, reversible (METSOXR1r)
   L-Methionine Sulfoxide + Reduced thioredoxin ⇌ H2O + L-methionine + Oxidized thioredoxin  (cytosol)
   Genes: 586220.3.peg.296

80. L-methionine R-oxide transport via ABC system (METSOX2abc)
   ATP [cytosol] + H2O [cytosol] + L-methionine-R-sulfoxide [extracellular space] → ADP [cytosol] + H+ [cytosol] + L-methionine-R-sulfoxide [cytosol] + phosphate [cytosol]
   Genes: 586220.3.peg.1302 and 586220.3.peg.785 and 586220.3.peg.786 and 586220.3.peg.789

81. L-methionine transport via ABC system (METabc)
   ATP [cytosol] + H2O [cytosol] + L-methionine [extracellular space] → ADP [cytosol] + H+ [cytosol] + L-methionine [cytosol] + phosphate [cytosol]
   Genes: 586220.3.peg.1302 and 586220.3.peg.785 and 586220.3.peg.786 and 586220.3.peg.789

82. manganese transport in via proton symport (MNt2)
   H+ [extracellular space] + Mn2+ [extracellular space] → H+ [cytosol] + Mn2+ [cytosol]
   Genes: 586220.3.peg.865

83. Nicotinic acid transport by proton symport reversible (NACt2r)
   H+ [cytosol] + Nicotinate [cytosol] ⇌ H+ [extracellular space] + Nicotinate [extracellular space]

84. Sodium Proton Antiporter (H:Na Is 1:1) (NAt3_1)
   H+ [extracellular space] + Sodium [cytosol] ⇌ H+ [cytosol] + Sodium [extracellular space]
   Genes: 586220.3.peg.410 or 586220.3.peg.410 or 586220.3.peg.657 or 586220.3.peg.657

85. Transport of Ammonium ion (NH4tb)
   Ammonium [extracellular space] ⇌ Ammonium [cytosol]
   Genes: 586220.3.peg.921

86. nickel transport via ABC system (NIabc), EC 3.6.3.24
   ATP [cytosol] + H2O [cytosol] + nickel [extracellular space] → ADP [cytosol] + H+ [cytosol] + nickel [cytosol] + phosphate [cytosol]
   Genes: 586220.3.peg.1115

87. NMN permease (NMNP)
   NMN [extracellular space] → NMN [cytosol]
   Genes: 586220.3.peg.339 and 586220.3.peg.340 and 586220.3.peg.341

88. O2 Transport (Diffusion) (O2t)
   O2 [extracellular space] ⇌ O2 [cytosol]

89. Lead (Pb+2) ABC transporter (PBt)
   ATP [cytosol] + H2O [cytosol] + Lead [cytosol] → ADP [cytosol] + H+ [cytosol] + Lead [extracellular space] + phosphate [cytosol]
   Genes: 586220.3.peg.1126 and 586220.3.peg.1718

90. L-phenylalanine reversible transport via proton symport (PHEt2r)
   H+ [extracellular space] + L-phenylalanine [extracellular space] ⇌ H+ [cytosol] + L-phenylalanine [cytosol]

91. phosphate transport via ABC system (PIabc), EC 3.6.3.27
   ATP [cytosol] + H2O [cytosol] + phosphate [extracellular space] → ADP [cytosol] + H+ [cytosol] + 2 phosphate [cytosol]
   Genes: 586220.3.peg.609 and 586220.3.peg.610 and 586220.3.peg.611 and 586220.3.peg.612 and 586220.3.peg.613 and 586220.3.peg.615 and 586220.3.peg.616

92. Pantothenate sodium symporter (PNTOt4)
   Sodium [extracellular space] + (R)-Pantothenate [extracellular space] → Sodium [cytosol] + (R)-Pantothenate [cytosol]

93. L-proline transport via ABC system (PROabc)
   ATP [cytosol] + H2O [cytosol] + L-proline [extracellular space] → ADP [cytosol] + H+ [cytosol] + phosphate [cytosol] + L-proline [cytosol]
   Genes: 586220.3.peg.391 and 586220.3.peg.392

94. Putrescine-ABC transport (PTRCabc), EC 3.6.3.31
   ATP [cytosol] + H2O [cytosol] + Putrescine [extracellular space] → ADP [cytosol] + H+ [cytosol] + phosphate [cytosol] + Putrescine [cytosol]
   Genes: 586220.3.peg.1548 and 586220.3.peg.1549 and 586220.3.peg.1550 and 586220.3.peg.1551

95. Transport of Pyridoxal (PYDXtr)
   Pyridoxal [extracellular space] ⇌ Pyridoxal [cytosol]

96. riboflavin transport in via proton symport reversible (RIBFLVt2r)
   H+ [extracellular space] + Riboflavin [extracellular space] ⇌ H+ [cytosol] + Riboflavin [cytosol]
   Genes: 586220.3.peg.49

97. sulfate transport in via proton symport (SO4t2)
   H+ [extracellular space] + sulfate [extracellular space] ⇌ H+ [cytosol] + sulfate [cytosol]

98. spermidine transport via ABC system (SPMDabc), EC 3.6.3.31
   ATP [cytosol] + H2O [cytosol] + Spermidine [extracellular space] → ADP [cytosol] + H+ [cytosol] + phosphate [cytosol] + Spermidine [cytosol]
   Genes: 586220.3.peg.1548 and 586220.3.peg.1549 and 586220.3.peg.1550 and 586220.3.peg.1551

99. stachyose transport via ABC system (import) (STYSabc)
   ATP [cytosol] + H2O [cytosol] + Stachyose [extracellular space] → ADP [cytosol] + H+ [cytosol] + phosphate [cytosol] + Stachyose [cytosol]

100. Succinate transport via diffusion (SUCCt)
   Succinate [cytosol] ⇌ Succinate [extracellular space]

101. sucrose transport via PEP:Pyr PTS (SUCpts)
   Phosphoenolpyruvate [cytosol] + Sucrose [extracellular space] → pyruvate [cytosol] + Sucrose 6-phosphate [cytosol]
   Genes: 586220.3.peg.1363 and 586220.3.peg.1364 and 586220.3.peg.1446

102. thiamine transport via ABC system (THMabc)
   ATP [cytosol] + H2O [cytosol] + Thiamin [extracellular space] → ADP [cytosol] + H+ [cytosol] + phosphate [cytosol] + Thiamin [cytosol]
   Genes: 586220.3.peg.365 or 586220.3.peg.931

103. L-threonine reversible transport via proton symport (THRt2r)
   H+ [extracellular space] + L-threonine [extracellular space] ⇌ H+ [cytosol] + L-threonine [cytosol]

104. trehalose transport via PEP:Pyr PTS (TREpts), EC 2.7.1.69
   Phosphoenolpyruvate [cytosol] + Trehalose [extracellular space] → pyruvate [cytosol] + alpha,alpha-Trehalose 6-phosphate [cytosol]
   Genes: (586220.3.peg.1363 and 586220.3.peg.1364 and 586220.3.peg.695 and 586220.3.peg.696 and 586220.3.peg.697) or (586220.3.peg.1363 and 586220.3.peg.1364 and 586220.3.peg.695 and 586220.3.peg.696 and 586220.3.peg.697)

105. L-tryptophan reversible transport via proton symport (TRPt2r)
   H+ [extracellular space] + L-tryptophan [extracellular space] ⇌ H+ [cytosol] + L-tryptophan [cytosol]

106. L-tyrosine reversible transport via proton symport (TYRt2r)
   H+ [extracellular space] + L-tyrosine [extracellular space] ⇌ H+ [cytosol] + L-tyrosine [cytosol]

107. uracil transport in via proton symport reversible (URAt2r)
   H+ [extracellular space] + uracil [extracellular space] ⇌ H+ [cytosol] + uracil [cytosol]
   Genes: 586220.3.peg.1224

108. Urea Transport via Facilitate Diffusion (UREAt)
   Urea [extracellular space] ⇌ Urea [cytosol]

109. L-valine transport via ABC system (VALabc)
   ATP [cytosol] + H2O [cytosol] + L-valine [extracellular space] → ADP [cytosol] + H+ [cytosol] + phosphate [cytosol] + L-valine [cytosol]
   Genes: 586220.3.peg.713 and 586220.3.peg.714 and 586220.3.peg.715 and 586220.3.peg.716 and 586220.3.peg.717 and 586220.3.peg.718 and 586220.3.peg.719

110. L-valine reversible transport via proton symport (VALt2r)
   H+ [extracellular space] + L-valine [extracellular space] ⇌ H+ [cytosol] + L-valine [cytosol]
   Genes: 586220.3.peg.260

111. D-Xylose Reversible Transport (XYLt)
   aldehydo-D-xylose [extracellular space] ⇌ aldehydo-D-xylose [cytosol]
   Genes: 586220.3.peg.1295

112. Active Transport (r1088)
   Citrate [extracellular space] + H+ [extracellular space] ⇌ Citrate [cytosol] + H+ [cytosol]

113. Major Facilitator(MFS) TCDB:2.A.1.14.6 (r2137)
   Chloride [extracellular space] ⇌ Chloride [cytosol]
   Genes: 586220.3.peg.894

114. Copper transport via ABC system (Cuabc), EC 3.6.3.4
   ATP [cytosol] + Cu2+ [extracellular space] + H2O [cytosol] → ADP [cytosol] + Cu2+ [cytosol] + H+ [cytosol] + phosphate [cytosol]
   Genes: 586220.3.peg.1126 and 586220.3.peg.1718

115. Copper export via ATPase (Cut1), EC 3.6.3, 3.6.3.4
   ATP [cytosol] + Cu2+ [cytosol] + H2O [cytosol] → ADP [cytosol] + Cu2+ [extracellular space] + H+ [cytosol] + phosphate [cytosol]
   Genes: 586220.3.peg.1126 and 586220.3.peg.1718

116. magnesium transport via ABC system (MG2abc), EC 3.6.3.2
   ATP [cytosol] + H2O [cytosol] + magnesium [extracellular space] → ADP [cytosol] + H+ [cytosol] + magnesium [cytosol] + phosphate [cytosol]

117. magnesium transport in/out via permease (no H+) (MGt5)
   magnesium [cytosol] ⇌ magnesium [extracellular space]
   Genes: 586220.3.peg.1017

Genes: 586220.3.peg.1194, 586220.3.peg.1195, 586220.3.peg.1196, 586220.3.peg.1197, 586220.3.peg.1260, 586220.3.peg.1261, 586220.3.peg.1262, 586220.3.peg.1385, 586220.3.peg.861, 586220.3.peg.1113, 586220.3.peg.1114, 586220.3.peg.846, 586220.3.peg.847, 586220.3.peg.1434, 586220.3.peg.688, 586220.3.peg.1126, 586220.3.peg.1718, 586220.3.peg.866, 586220.3.peg.1448, 586220.3.peg.1449, 586220.3.peg.235, 586220.3.peg.68, 586220.3.peg.750, 586220.3.peg.752, 586220.3.peg.651, 586220.3.peg.1363, 586220.3.peg.1364, 586220.3.peg.698, 586220.3.peg.1266, 586220.3.peg.16, 586220.3.peg.391, 586220.3.peg.392, 586220.3.peg.236, 586220.3.peg.442, 586220.3.peg.802, 586220.3.peg.713, 586220.3.peg.714, 586220.3.peg.715, 586220.3.peg.716, 586220.3.peg.717, 586220.3.peg.718, 586220.3.peg.719, 586220.3.peg.260, 586220.3.peg.1144, 586220.3.peg.1145, 586220.3.peg.1202, 586220.3.peg.12, 586220.3.peg.575, 586220.3.peg.576, 586220.3.peg.1350, 586220.3.peg.1351, 586220.3.peg.1352, 586220.3.peg.1302, 586220.3.peg.785, 586220.3.peg.786, 586220.3.peg.789, 586220.3.peg.296, 586220.3.peg.1017, 586220.3.peg.865, 586220.3.peg.410, 586220.3.peg.657, 586220.3.peg.921, 586220.3.peg.1115, 586220.3.peg.339, 586220.3.peg.340, 586220.3.peg.341, 586220.3.peg.609, 586220.3.peg.610, 586220.3.peg.611, 586220.3.peg.612, 586220.3.peg.613, 586220.3.peg.615, 586220.3.peg.616, 586220.3.peg.1548, 586220.3.peg.1549, 586220.3.peg.1550, 586220.3.peg.1551, 586220.3.peg.49, 586220.3.peg.1446, 586220.3.peg.365, 586220.3.peg.931, 586220.3.peg.695, 586220.3.peg.696, 586220.3.peg.697, 586220.3.peg.1224, 586220.3.peg.1295, 586220.3.peg.1119, 586220.3.peg.453, 586220.3.peg.454, 586220.3.peg.889, 586220.3.peg.890, 586220.3.peg.894